One subsystem of SRR9219822.asm1 (Gibbons-Lab/2021_microbiome_course_data), a genome-scale metabolic model of an organism or community that the file does not name: 10 reactions and 20 genes.
The model file names no subsystems; reactions are grouped by the subsystem or pathway that their identifiers have in BiGG, VMH, KEGG or MetaCyc, so a group may be only a fragment of its pathway.

1. Alanine racemase, EC 5.1.1.1
   L-Alanine ⇌ D-Alanine  (cytosol)
   Genes: k141_102_20 or k141_12_22 or k141_13_22

2. D-Amino acid dehydrogenase, EC 1.4.99.1
   D-Alanine + FAD + H2O → FADH2 + Ammonium + Pyruvate  (cytosol)
   Genes: k141_12_21

3. L-alanine transaminase, EC 2.6.1.2
   2-Oxoglutarate + L-Alanine ⇌ L-Glutamate + Pyruvate  (cytosol)
   Genes: k141_144_14 or k141_157_4 or k141_218_27

4. Aspartate transaminase, EC 2.6.1.1
   2-Oxoglutarate + L-Aspartate ⇌ L-Glutamate + Oxaloacetate  (cytosol)
   Genes: k141_102_19 or k141_144_14 or k141_153_28 or k141_157_4 or k141_218_27 or k141_22_20 or k141_239_75 or k141_305_60

5. L-asparaginase, EC 3.5.1.1, 3.5.1.38, 3.5.5.4
   L-Asparagine + H2O → L-Aspartate + Ammonium  (periplasm)
   Genes: k141_13_13 or k141_163_75

6. L-asparaginase, EC 3.5.1.1, 3.5.1.38, 3.5.5.4
   L-Asparagine + H2O → L-Aspartate + Ammonium  (cytosol)
   Genes: k141_13_13 or k141_163_75 or k141_165_9 or k141_308_51

7. Asparagine synthase (glutamine-hydrolysing), EC 6.3.5.4
   L-Aspartate + ATP + L-Glutamine + H2O → AMP + L-Asparagine + L-Glutamate + H+ + Diphosphate  (cytosol)
   Genes: k141_165_9 or k141_283_28

8. Asparagine synthetase, EC 6.3.1.1, 6.3.5.4
   L-Aspartate + ATP + Ammonium → AMP + L-Asparagine + H+ + Diphosphate  (cytosol)
   Genes: k141_13_13 or k141_24_3 or k141_283_28

9. L-aspartate oxidase, EC 1.4.3.16, 1.4.3.2
   L-Aspartate + H2O + O2 → Hydrogen peroxide + Ammonium + Oxaloacetate  (cytosol)
   Genes: k141_307_55

10. L-aspartase, EC 4.3.1.1
   L-Aspartate → Fumarate + Ammonium  (cytosol)
   Genes: k141_38_62

Genes: k141_102_20, k141_12_22, k141_13_22, k141_144_14, k141_157_4, k141_218_27, k141_13_13, k141_163_75, k141_165_9, k141_308_51, k141_283_28, k141_24_3, k141_307_55, k141_38_62, k141_102_19, k141_153_28, k141_22_20, k141_239_75, k141_305_60, k141_12_21

Subsystem: Alanine and Aspartate Metabolism